A KEGG organism pathway
Organism: Bartonella sp. JB63 (Prokaryotes > Bacteria > Alphaproteobacteria > Bartonella)
Projected from a reference pathway through KEGG orthologs, so not all of it need apply to this organism.

Reaction sequence 1:
(1) UMP <=> UDP. ATP + UMP <=> ADP + UDP (R00158, EC 2.7.4.22). Catalysed by uridylate kinase: BJB63x_007240.
(2) UDP <=> UTP. ATP + UDP <=> ADP + UTP (R00156, EC 2.7.4.6). Catalysed by nucleoside-diphosphate kinase: BJB63x_004150.
(3) UTP => CTP. ATP + UTP + Ammonia <=> ADP + Orthophosphate + CTP (R00571, EC 6.3.4.2). Catalysed by CTP synthase: BJB63x_004300. Alternatively: ATP + UTP + L-Glutamine + H2O <=> ADP + Orthophosphate + CTP + L-Glutamate (R00573, EC 6.3.4.2). Catalysed by CTP synthase: BJB63x_004300.
(4) CTP <=> CDP. ATP + CDP <=> ADP + CTP (R00570, EC 2.7.4.6). Catalysed by nucleoside-diphosphate kinase: BJB63x_004150.

Reaction sequence 2:
(1) Pantothenate => D-4'-Phosphopantothenate. ATP + Pantothenate <=> ADP + D-4'-Phosphopantothenate (R03018, EC 2.7.1.33). Catalysed by type I pantothenate kinase: BJB63x_000170.
(2) D-4'-Phosphopantothenate => (R)-4'-Phosphopantothenoyl-L-cysteine. CTP + D-4'-Phosphopantothenate + L-Cysteine <=> CMP + Diphosphate + (R)-4'-Phosphopantothenoyl-L-cysteine (R04231, EC 6.3.2.5). Catalysed by phosphopantothenoylcysteine decarboxylase / phosphopantothenate---cysteine ligase: BJB63x_012350.
(3) (R)-4'-Phosphopantothenoyl-L-cysteine => Pantetheine 4'-phosphate. (R)-4'-Phosphopantothenoyl-L-cysteine <=> Pantetheine 4'-phosphate + CO2 (R03269, EC 4.1.1.36). Catalysed by phosphopantothenoylcysteine decarboxylase / phosphopantothenate---cysteine ligase: BJB63x_012350.
(4) Pantetheine 4'-phosphate => Dephospho-CoA. ATP + Pantetheine 4'-phosphate <=> Diphosphate + Dephospho-CoA (R03035, EC 2.7.7.3). Catalysed by pantetheine-phosphate adenylyltransferase: BJB63x_004970.
(5) Dephospho-CoA => CoA. ATP + Dephospho-CoA <=> ADP + CoA (R00130, EC 2.7.1.24). Catalysed by dephospho-CoA kinase: BJB63x_012060.

Reaction sequence 3:
(1) IMP => N6-(1,2-Dicarboxyethyl)-AMP. GTP + IMP + L-Aspartate <=> GDP + Orthophosphate + N6-(1,2-Dicarboxyethyl)-AMP (R01135, EC 6.3.4.4). Catalysed by adenylosuccinate synthase: BJB63x_000950.
(2) N6-(1,2-Dicarboxyethyl)-AMP => AMP. N6-(1,2-Dicarboxyethyl)-AMP <=> Fumarate + AMP (R01083, EC 4.3.2.2). Catalysed by adenylosuccinate lyase: BJB63x_005400.
(3) AMP => ADP. ATP + AMP <=> 2 ADP (R00127, EC 2.7.4.3). Catalysed by adenylate kinase: BJB63x_007600.
(4) ADP => ATP. ATP + NDP <=> ADP + Nucleoside triphosphate (R00331, EC 2.7.4.6). Catalysed by nucleoside-diphosphate kinase: BJB63x_004150.

Reaction sequence 4:
(1) Octanoyl-[acp] => [Lipoyl-carrier protein E2]-N6-octanoyl-L-lysine. Octanoyl-[acp] + Lipoyl-carrier protein E2 <=> [Lipoyl-carrier protein E2]-N6-octanoyl-L-lysine + Acyl-carrier protein (R12427, EC 2.3.1.181). Catalysed by lipoyl(octanoyl) transferase: BJB63x_005570.
(2) [Lipoyl-carrier protein E2]-N6-octanoyl-L-lysine => Enzyme N6-(dihydrolipoyl)lysine. [Lipoyl-carrier protein E2]-N6-octanoyl-L-lysine + [Fe-S] cluster scaffold protein carrying a [4Fe-4S]2+ cluster + 2 S-Adenosyl-L-methionine + 2 Reduced [2Fe-2S] ferredoxin + 8 H+ <=> Enzyme N6-(dihydrolipoyl)lysine + [Fe-S] cluster scaffold protein + 2 Hydrogen sulfide + 4 Fe2+ + 2 L-Methionine + 2 5'-Deoxyadenosine + 2 Oxidized [2Fe-2S] ferredoxin (R12423, EC 2.8.1.8). Catalysed by lipoyl synthase: BJB63x_004390.
(3) From the substrate of step 1: Octanoyl-[acp] => [Glycine cleavage system H]-N6-octanoyl-L-lysine. Octanoyl-[acp] + Glycine cleavage system H <=> [Glycine cleavage system H]-N6-octanoyl-L-lysine + Acyl-carrier protein (R12428, EC 2.3.1.181). Catalysed by lipoyl(octanoyl) transferase: BJB63x_005570.
(4) [Glycine cleavage system H]-N6-octanoyl-L-lysine => Dihydrolipoylprotein. [Glycine cleavage system H]-N6-octanoyl-L-lysine + [Fe-S] cluster scaffold protein carrying a [4Fe-4S]2+ cluster + 2 S-Adenosyl-L-methionine + 2 Reduced [2Fe-2S] ferredoxin + 8 H+ <=> Dihydrolipoylprotein + [Fe-S] cluster scaffold protein + 2 Hydrogen sulfide + 4 Fe2+ + 2 L-Methionine + 2 5'-Deoxyadenosine + 2 Oxidized [2Fe-2S] ferredoxin (R12424, EC 2.8.1.8). Catalysed by lipoyl synthase: BJB63x_004390.

Reaction sequence 5:
(1) L-Glutamate => gamma-L-Glutamyl-L-cysteine. ATP + L-Glutamate + L-Cysteine <=> ADP + Orthophosphate + gamma-L-Glutamyl-L-cysteine (R00894, EC 6.3.2.2). Catalysed by glutamate---cysteine ligase: BJB63x_001120.
(2) gamma-L-Glutamyl-L-cysteine => Glutathione. ATP + gamma-L-Glutamyl-L-cysteine + Glycine <=> ADP + Orthophosphate + Glutathione (R00497, EC 6.3.2.3). Catalysed by glutathione synthase: BJB63x_000540.

Reaction sequence 6 (genes listed for only part of it):
(1) GTP => 2,5-Diamino-6-(5-phospho-D-ribosylamino)pyrimidin-4(3H)-one. GTP + 4 H2O <=> Formate + 2,5-Diamino-6-(5-phospho-D-ribosylamino)pyrimidin-4(3H)-one + 2 Orthophosphate (R00425, EC 3.5.4.25). Catalysed by 3,4-dihydroxy 2-butanone 4-phosphate synthase / GTP cyclohydrolase II: BJB63x_002810.
(2) 2,5-Diamino-6-(5-phospho-D-ribosylamino)pyrimidin-4(3H)-one => 5-Amino-6-(5'-phosphoribosylamino)uracil. 2,5-Diamino-6-(5-phospho-D-ribosylamino)pyrimidin-4(3H)-one + H2O <=> 5-Amino-6-(5'-phosphoribosylamino)uracil + Ammonia (R03459, EC 3.5.4.26). Catalysed by diaminohydroxyphosphoribosylaminopyrimidine deaminase / 5-amino-6-(5-phosphoribosylamino)uracil reductase: BJB63x_006700.
(3) 5-Amino-6-(5'-phosphoribosylamino)uracil => 5-Amino-6-(5'-phospho-D-ribitylamino)uracil. 5-Amino-6-(5'-phospho-D-ribitylamino)uracil + NADP+ <=> 5-Amino-6-(5'-phosphoribosylamino)uracil + NADPH + H+ (R03458, EC 1.1.1.193). Catalysed by diaminohydroxyphosphoribosylaminopyrimidine deaminase / 5-amino-6-(5-phosphoribosylamino)uracil reductase: BJB63x_006700.
(4) 5-Amino-6-(5'-phospho-D-ribitylamino)uracil => 5-Amino-6-(1-D-ribitylamino)uracil. Reaction R07280. No gene is listed for this step.
(5) New starting compound: D-Ribulose 5-phosphate => L-3,4-Dihydroxybutan-2-one 4-phosphate. D-Ribulose 5-phosphate <=> L-3,4-Dihydroxybutan-2-one 4-phosphate + Formate (R07281, EC 4.1.99.12). Catalysed by 3,4-dihydroxy 2-butanone 4-phosphate synthase / GTP cyclohydrolase II: BJB63x_002810.
(6) 5-Amino-6-(1-D-ribitylamino)uracil + L-3,4-Dihydroxybutan-2-one 4-phosphate => 6,7-Dimethyl-8-(D-ribityl)lumazine. 5-Amino-6-(1-D-ribitylamino)uracil + L-3,4-Dihydroxybutan-2-one 4-phosphate <=> 6,7-Dimethyl-8-(D-ribityl)lumazine + 2 H2O + Orthophosphate (R04457, EC 2.5.1.78). Catalysed by 6,7-dimethyl-8-ribityllumazine synthase: BJB63x_006680.
(7) 6,7-Dimethyl-8-(D-ribityl)lumazine => Riboflavin. 2 6,7-Dimethyl-8-(D-ribityl)lumazine <=> Riboflavin + 5-Amino-6-(1-D-ribitylamino)uracil (R00066, EC 2.5.1.9). Catalysed by riboflavin synthase: BJB63x_006690.
(8) Riboflavin => FMN. ATP + Riboflavin <=> ADP + FMN (R00549, EC 2.7.1.26). Catalysed by riboflavin kinase / FMN adenylyltransferase: BJB63x_002970.
(9) FMN => FAD. ATP + FMN <=> Diphosphate + FAD (R00161, EC 2.7.7.2). Catalysed by riboflavin kinase / FMN adenylyltransferase: BJB63x_002970.

Reaction sequence 7 (genes listed for only part of it):
(1) Malonyl-[acyl-carrier protein] => Malonyl-[acp] methyl ester. Reaction R09543. No gene is listed for this step.
(2) Malonyl-[acp] methyl ester => 3-Ketoglutaryl-[acp] methyl ester. Malonyl-[acp] methyl ester + Malonyl-[acyl-carrier protein] <=> 3-Ketoglutaryl-[acp] methyl ester + CO2 + Acyl-carrier protein (R10115, EC 2.3.1.179, 2.3.1.41). Catalysed by 3-oxoacyl-[acyl-carrier-protein] synthase I: BJB63x_000100; 3-oxoacyl-[acyl-carrier-protein] synthase II: BJB63x_003990, BJB63x_006820, BJB63x_006830.
(3) 3-Ketoglutaryl-[acp] methyl ester => 3-Hydroxyglutaryl-[acp] methyl ester. 3-Ketoglutaryl-[acp] methyl ester + NADPH + H+ <=> 3-Hydroxyglutaryl-[acp] methyl ester + NADP+ (R10116, EC 1.1.1.100). Catalysed by 3-oxoacyl-[acyl-carrier protein] reductase: BJB63x_003970.
(4) 3-Hydroxyglutaryl-[acp] methyl ester => Enoylglutaryl-[acp] methyl ester. 3-Hydroxyglutaryl-[acp] methyl ester <=> Enoylglutaryl-[acp] methyl ester + H2O (R10117, EC 4.2.1.59). Catalysed by 3-hydroxyacyl-[acyl-carrier-protein] dehydratase: BJB63x_007180.
(5) Enoylglutaryl-[acp] methyl ester => Glutaryl-[acp] methyl ester. Enoylglutaryl-[acp] methyl ester + NADPH + H+ <=> Glutaryl-[acp] methyl ester + NADP+ (R10118, EC 1.3.1.10). Catalysed by enoyl-[acyl-carrier protein] reductase I: BJB63x_000090, BJB63x_002800.
(6) Glutaryl-[acp] methyl ester => 3-Ketopimeloyl-[acp] methyl ester. Glutaryl-[acp] methyl ester + Malonyl-[acyl-carrier protein] <=> 3-Ketopimeloyl-[acp] methyl ester + CO2 + Acyl-carrier protein (R10119, EC 2.3.1.179, 2.3.1.41). Catalysed by 3-oxoacyl-[acyl-carrier-protein] synthase I: BJB63x_000100; 3-oxoacyl-[acyl-carrier-protein] synthase II: BJB63x_003990, BJB63x_006820, BJB63x_006830.
(7) 3-Ketopimeloyl-[acp] methyl ester => 3-Hydroxypimeloyl-[acp] methyl ester. 3-Ketopimeloyl-[acp] methyl ester + NADPH + H+ <=> 3-Hydroxypimeloyl-[acp] methyl ester + NADP+ (R10120, EC 1.1.1.100). Catalysed by 3-oxoacyl-[acyl-carrier protein] reductase: BJB63x_003970.
(8) 3-Hydroxypimeloyl-[acp] methyl ester => Enoylpimeloyl-[acp] methyl ester. 3-Hydroxypimeloyl-[acp] methyl ester <=> Enoylpimeloyl-[acp] methyl ester + H2O (R10121, EC 4.2.1.59). Catalysed by 3-hydroxyacyl-[acyl-carrier-protein] dehydratase: BJB63x_007180.
(9) Enoylpimeloyl-[acp] methyl ester => Pimeloyl-[acyl-carrier protein] methyl ester. Enoylpimeloyl-[acp] methyl ester + NADPH + H+ <=> Pimeloyl-[acyl-carrier protein] methyl ester + NADP+ (R10122, EC 1.3.1.10). Catalysed by enoyl-[acyl-carrier protein] reductase I: BJB63x_000090, BJB63x_002800.
(10) Pimeloyl-[acyl-carrier protein] methyl ester => Pimeloyl-[acyl-carrier protein]. Reaction R09725. No gene is listed for this step.

Reaction sequence 8:
(1) L-Glutamine => Carbamoyl phosphate. 2 ATP + L-Glutamine + HCO3- + H2O <=> 2 ADP + Orthophosphate + L-Glutamate + Carbamoyl phosphate (R00575, EC 6.3.5.5). Catalysed by carbamoyl-phosphate synthase large subunit: BJB63x_002060; carbamoyl-phosphate synthase small subunit: BJB63x_002070.
(2) Carbamoyl phosphate => N-Carbamoyl-L-aspartate. Carbamoyl phosphate + L-Aspartate <=> Orthophosphate + N-Carbamoyl-L-aspartate (R01397, EC 2.1.3.2). Catalysed by aspartate carbamoyltransferase catalytic subunit: BJB63x_006350.
(3) N-Carbamoyl-L-aspartate => (S)-Dihydroorotate. (S)-Dihydroorotate + H2O <=> N-Carbamoyl-L-aspartate (R01993, EC 3.5.2.3). Catalysed by dihydroorotase: BJB63x_003780, BJB63x_006360.
(4) (S)-Dihydroorotate => Orotate. (S)-Dihydroorotate + Quinone <=> Orotate + Hydroquinone (R01868, EC 1.3.5.2). Catalysed by dihydroorotate dehydrogenase: BJB63x_001020.
(5) Orotate + 5-Phospho-alpha-D-ribose 1-diphosphate => Orotidine 5'-phosphate. Orotidine 5'-phosphate + Diphosphate <=> Orotate + 5-Phospho-alpha-D-ribose 1-diphosphate (R01870, EC 2.4.2.10). Catalysed by orotate phosphoribosyltransferase: BJB63x_003670.
(6) Orotidine 5'-phosphate => UMP. Orotidine 5'-phosphate <=> UMP + CO2 (R00965, EC 4.1.1.23). Catalysed by orotidine-5'-phosphate decarboxylase: BJB63x_001320.

Reaction sequence 9 (genes listed for only part of it):
(1) Chorismate <=> 4-Hydroxybenzoate. Reaction R01302. No gene is listed for this step.
(2) 4-Hydroxybenzoate + all-trans-Polyprenyl diphosphate => 4-Hydroxy-3-polyprenylbenzoate. all-trans-Polyprenyl diphosphate + 4-Hydroxybenzoate <=> 4-Hydroxy-3-polyprenylbenzoate + Diphosphate (R05000, EC 2.5.1.39). Catalysed by 4-hydroxybenzoate polyprenyltransferase: BJB63x_002770.
(3) 4-Hydroxy-3-polyprenylbenzoate => 2-Polyprenylphenol. Reaction R04985. No gene is listed for this step.
(4) 2-Polyprenylphenol => 2-Polyprenyl-6-hydroxyphenol. Reaction R08768. No gene is listed for this step.
(5) 2-Polyprenyl-6-hydroxyphenol => 2-Polyprenyl-6-methoxyphenol. 2-Polyprenyl-6-hydroxyphenol + S-Adenosyl-L-methionine <=> 2-Polyprenyl-6-methoxyphenol + S-Adenosyl-L-homocysteine (R08769, EC 2.1.1.222). Catalysed by 2-polyprenyl-6-hydroxyphenyl methylase / 3-demethylubiquinone-9 3-methyltransferase: BJB63x_009040.
(6) 2-Polyprenyl-6-methoxyphenol => 2-Methoxy-6-all-trans-polyprenyl-1,4-benzoquinol. 2-Polyprenyl-6-methoxyphenol + Oxygen <=> 2-Methoxy-6-all-trans-polyprenyl-1,4-benzoquinol + H2O (R12658, EC 1.14.13.-). Catalysed by 2-octaprenyl-6-methoxyphenol hydroxylase: BJB63x_006100, BJB63x_011260.
(7) 2-Methoxy-6-all-trans-polyprenyl-1,4-benzoquinol => 5-Methoxy-2-methyl-3-(all-trans-polyprenyl)benzene-1,4-diol. S-Adenosyl-L-methionine + 2-Methoxy-6-all-trans-polyprenyl-1,4-benzoquinol <=> S-Adenosyl-L-homocysteine + 5-Methoxy-2-methyl-3-(all-trans-polyprenyl)benzene-1,4-diol (R09737, EC 2.1.1.201). Catalysed by demethylmenaquinone methyltransferase / 2-methoxy-6-polyprenyl-1,4-benzoquinol methylase: BJB63x_012370.
(8) 5-Methoxy-2-methyl-3-(all-trans-polyprenyl)benzene-1,4-diol => 3-Demethylubiquinol. Reaction R12067. No gene is listed for this step.
(9) 3-Demethylubiquinol => Ubiquinol. S-Adenosyl-L-methionine + 3-Demethylubiquinol <=> S-Adenosyl-L-homocysteine + Ubiquinol (R12657, EC 2.1.1.64). Catalysed by 2-polyprenyl-6-hydroxyphenyl methylase / 3-demethylubiquinone-9 3-methyltransferase: BJB63x_009040.

Reaction sequence 10 (genes listed for only part of it):
(1) Sulfur-carrier protein => Adenylyl-[sulfur-carrier protein]. Reaction R07459. No gene is listed for this step.
(2) Adenylyl-[sulfur-carrier protein] => Thiocarboxy-[sulfur-carrier protein]. Reaction R07461. No gene is listed for this step.
(3) New starting compound: Glycine => Iminoglycine. Glycine + Oxygen <=> Iminoglycine + Hydrogen peroxide (R07463, EC 1.4.3.19). Catalysed by glycine oxidase: BJB63x_002610.
(4) 1-Deoxy-D-xylulose 5-phosphate + Iminoglycine + Thiocarboxy-[sulfur-carrier protein] => 2-[(2R,5Z)-2-Carboxy-4-methylthiazol-5(2H)-ylidene]ethyl phosphate. 1-Deoxy-D-xylulose 5-phosphate + Iminoglycine + Thiocarboxy-[sulfur-carrier protein] <=> 2-[(2R,5Z)-2-Carboxy-4-methylthiazol-5(2H)-ylidene]ethyl phosphate + Sulfur-carrier protein + 2 H2O (R10247, EC 2.8.1.10). Catalysed by thiazole synthase: BJB63x_002590.
(5) 2-[(2R,5Z)-2-Carboxy-4-methylthiazol-5(2H)-ylidene]ethyl phosphate => 2-(2-Carboxy-4-methylthiazol-5-yl)ethyl phosphate. Reaction R09977. No gene is listed for this step.
(6) New starting compound: Aminoimidazole ribotide => 4-Amino-2-methyl-5-(phosphooxymethyl)pyrimidine. Aminoimidazole ribotide + S-Adenosyl-L-methionine <=> 4-Amino-2-methyl-5-(phosphooxymethyl)pyrimidine + 5'-Deoxyadenosine + L-Methionine + Formate + CO (R03472, EC 4.1.99.17). Catalysed by phosphomethylpyrimidine synthase: BJB63x_002620.
(7) 4-Amino-2-methyl-5-(phosphooxymethyl)pyrimidine => 4-Amino-5-hydroxymethyl-2-methylpyrimidine diphosphate. ATP + 4-Amino-2-methyl-5-(phosphooxymethyl)pyrimidine <=> ADP + 4-Amino-5-hydroxymethyl-2-methylpyrimidine diphosphate (R04509, EC 2.7.4.7). Catalysed by hydroxymethylpyrimidine/phosphomethylpyrimidine kinase: BJB63x_002570, BJB63x_011730.
(8) 4-Amino-5-hydroxymethyl-2-methylpyrimidine diphosphate + 2-(2-Carboxy-4-methylthiazol-5-yl)ethyl phosphate => Thiamin monophosphate. 4-Amino-5-hydroxymethyl-2-methylpyrimidine diphosphate + 2-(2-Carboxy-4-methylthiazol-5-yl)ethyl phosphate <=> Thiamin monophosphate + Diphosphate + CO2 (R10712, EC 2.5.1.3). Catalysed by thiamine-phosphate pyrophosphorylase: BJB63x_002580, BJB63x_010670.
(9) Thiamin monophosphate => Thiamin diphosphate. Reaction R00617. No gene is listed for this step.

Reaction sequence 11 (genes listed for only part of it):
(1) D-Erythrose 4-phosphate <=> 4-Phospho-D-erythronate. Reaction R01825. No gene is listed for this step.
(2) 4-Phospho-D-erythronate <=> 2-Oxo-3-hydroxy-4-phosphobutanoate. Reaction R04210. No gene is listed for this step.
(3) 2-Oxo-3-hydroxy-4-phosphobutanoate <=> O-Phospho-4-hydroxy-L-threonine. Reaction R05085. No gene is listed for this step.
(4) O-Phospho-4-hydroxy-L-threonine => 2-Amino-3-oxo-4-phosphonooxybutyrate. O-Phospho-4-hydroxy-L-threonine + NAD+ <=> 2-Amino-3-oxo-4-phosphonooxybutyrate + NADH + H+ (R05681, EC 1.1.1.262). Catalysed by 4-hydroxythreonine-4-phosphate dehydrogenase: BJB63x_004030.
(5) 2-Amino-3-oxo-4-phosphonooxybutyrate => 3-Amino-2-oxopropyl phosphate. 2-Amino-3-oxo-4-phosphonooxybutyrate <=> 3-Amino-2-oxopropyl phosphate + CO2 (R07406, EC 1.1.1.262). Catalysed by 4-hydroxythreonine-4-phosphate dehydrogenase: BJB63x_004030.
(6) 3-Amino-2-oxopropyl phosphate => Pyridoxine phosphate. 3-Amino-2-oxopropyl phosphate + 1-Deoxy-D-xylulose 5-phosphate <=> Pyridoxine phosphate + Orthophosphate + 2 H2O (R05838, EC 2.6.99.2). Catalysed by pyridoxine 5-phosphate synthase: BJB63x_008190.
(7) Pyridoxine phosphate => Pyridoxal phosphate. Pyridoxine phosphate + Oxygen <=> Hydrogen peroxide + Pyridoxal phosphate (R00278, EC 1.4.3.5). Catalysed by pyridoxamine 5'-phosphate oxidase: BJB63x_002780.

Reaction sequence 12 (genes listed for only part of it):
(1) Tetrahydrofolate => 5,10-Methylenetetrahydrofolate. 5,10-Methylenetetrahydrofolate + Glycine + H2O <=> Tetrahydrofolate + L-Serine (R00945, EC 2.1.2.1). Catalysed by glycine hydroxymethyltransferase: BJB63x_006720.
(2) 5,10-Methylenetetrahydrofolate <=> 5,10-Methenyltetrahydrofolate. 5,10-Methylenetetrahydrofolate + NADP+ <=> 5,10-Methenyltetrahydrofolate + NADPH (R01220, EC 1.5.1.5). Catalysed by methylenetetrahydrofolate dehydrogenase (NADP+) / methenyltetrahydrofolate cyclohydrolase: BJB63x_001080.
(3) 5,10-Methenyltetrahydrofolate <=> 10-Formyltetrahydrofolate. 5,10-Methenyltetrahydrofolate + H2O <=> 10-Formyltetrahydrofolate + H+ (R01655, EC 3.5.4.9). Catalysed by methylenetetrahydrofolate dehydrogenase (NADP+) / methenyltetrahydrofolate cyclohydrolase: BJB63x_001080.
(4) 10-Formyltetrahydrofolate => Tetrahydrofolate. Reaction R00943. No gene is listed for this step.

Reaction sequence 13 (genes listed for only part of it):
(1) L-Valine <=> 3-Methyl-2-oxobutanoic acid. L-Valine + 2-Oxoglutarate <=> 3-Methyl-2-oxobutanoic acid + L-Glutamate (R01214, EC 2.6.1.42). Catalysed by branched-chain amino acid aminotransferase: BJB63x_005080.
(2) 3-Methyl-2-oxobutanoic acid => 2-Dehydropantoate. 5,10-Methylenetetrahydrofolate + 3-Methyl-2-oxobutanoic acid + H2O <=> Tetrahydrofolate + 2-Dehydropantoate (R01226, EC 2.1.2.11). Catalysed by 3-methyl-2-oxobutanoate hydroxymethyltransferase: BJB63x_003750.
(3) 2-Dehydropantoate => (R)-Pantoate. Reaction R02472. No gene is listed for this step.
(4) New starting compound: L-Aspartate => beta-Alanine. Reaction R00489. No gene is listed for this step.
(5) (R)-Pantoate + beta-Alanine => Pantothenate. ATP + (R)-Pantoate + beta-Alanine <=> AMP + Diphosphate + Pantothenate (R02473, EC 6.3.2.1). Catalysed by pantoate--beta-alanine ligase: BJB63x_003740.

Further reactions:
Hydrogenobyrinate a,c diamide => Cob(II)yrinate a,c diamide. Hydrogenobyrinate a,c diamide + Cobalt ion + ATP + H2O <=> Cob(II)yrinate a,c diamide + Orthophosphate + ADP + H+ (R05227, EC 6.6.1.2). Catalysed by cobaltochelatase CobS: BJB63x_011400; cobaltochelatase CobT: BJB63x_011410.
L-Glutamate => L-Glutamyl-tRNA(Glu). tRNA(Glu) + L-Glutamate + ATP <=> L-Glutamyl-tRNA(Glu) + Diphosphate + AMP (R05578, EC 6.1.1.17). Catalysed by glutamyl-tRNA synthetase: BJB63x_007010, BJB63x_007090.
Demethylmenaquinol => Menaquinol. Demethylmenaquinol + S-Adenosyl-L-methionine <=> Menaquinol + S-Adenosyl-L-homocysteine (R09736, EC 2.1.1.163). Catalysed by demethylmenaquinone methyltransferase / 2-methoxy-6-polyprenyl-1,4-benzoquinol methylase: BJB63x_012370.
Dimethylbenzimidazole => N1-(5-Phospho-alpha-D-ribosyl)-5,6-dimethylbenzimidazole. Nicotinate D-ribonucleotide + Dimethylbenzimidazole <=> Nicotinate + N1-(5-Phospho-alpha-D-ribosyl)-5,6-dimethylbenzimidazole + H+ (R04148, EC 2.4.2.21). Catalysed by nicotinate-nucleotide--dimethylbenzimidazole phosphoribosyltransferase: BJB63x_006470.
Nicotinate D-ribonucleotide => Deamino-NAD+. ATP + Nicotinate D-ribonucleotide <=> Diphosphate + Deamino-NAD+ (R03005, EC 2.7.7.18). Catalysed by nicotinate-nucleotide adenylyltransferase: BJB63x_009580.
Deamino-NAD+ => NAD+. ATP + Deamino-NAD+ + Ammonia <=> AMP + Diphosphate + NAD+ (R00189, EC 6.3.1.5). Catalysed by NAD+ synthase: BJB63x_007020.
Dihydropteroate => Dihydrofolate. ATP + Dihydropteroate + L-Glutamate <=> ADP + Orthophosphate + Dihydrofolate (R02237, EC 6.3.2.12, 6.3.2.17). Catalysed by dihydrofolate synthase / folylpolyglutamate synthase: BJB63x_012320.
Dihydrofolate <=> Tetrahydrofolate. Tetrahydrofolate + NAD+ <=> Dihydrofolate + NADH + H+ (R00936, EC 1.5.1.3). Catalysed by dihydrofolate reductase: BJB63x_008250.
Dihydrofolate <=> Tetrahydrofolate. Tetrahydrofolate + NADP+ <=> Dihydrofolate + NADPH + H+ (R00939, EC 1.5.1.3). Catalysed by dihydrofolate reductase: BJB63x_008250.
D-Glucose 1-phosphate => UDP-glucose. UTP + D-Glucose 1-phosphate <=> Diphosphate + UDP-glucose (R00289, EC 2.7.7.9). Catalysed by UTP--glucose-1-phosphate uridylyltransferase: BJB63x_009440.
Thiamine => Thiamin diphosphate. ATP + Thiamine <=> AMP + Thiamin diphosphate (R00619, EC 2.7.6.2). Catalysed by thiamine pyrophosphokinase: BJB63x_010940.
3-Aminopropanal => beta-Alanine. 3-Aminopropanal + NAD+ + H2O <=> beta-Alanine + NADH + H+ (R00904, EC 1.2.1.3). Catalysed by aldehyde dehydrogenase (NAD+): BJB63x_000990.
Heme => Heme O. Heme + H2O + trans,trans-Farnesyl diphosphate <=> Heme O + Diphosphate (R07411, EC 2.5.1.141). Catalysed by heme o synthase: BJB63x_002900.
Heme O => Heme A. Heme O + H2O + 2 Acceptor <=> Heme A + 2 Reduced acceptor (R07412, EC 1.17.99.9). Catalysed by heme a synthase: BJB63x_006750.
GTP => 7,8-Dihydroneopterin 3'-triphosphate. GTP + H2O <=> 7,8-Dihydroneopterin 3'-triphosphate + Formate (R00424, EC 3.5.4.16). Catalysed by GTP cyclohydrolase IA: BJB63x_006570.
4-Methyl-5-(2-phosphooxyethyl)thiazole + 4-Amino-5-hydroxymethyl-2-methylpyrimidine diphosphate => Thiamin monophosphate. 4-Amino-5-hydroxymethyl-2-methylpyrimidine diphosphate + 4-Methyl-5-(2-phosphooxyethyl)thiazole <=> Diphosphate + Thiamin monophosphate (R03223, EC 2.5.1.3). Catalysed by thiamine-phosphate pyrophosphorylase: BJB63x_002580, BJB63x_010670.
NAD+ => NADP+. ATP + NAD+ <=> ADP + NADP+ (R00104, EC 2.7.1.23). Catalysed by NAD+ kinase: BJB63x_006990.
Dihydrofolate <=> Folate. Dihydrofolate + NAD+ <=> Folate + NADH + H+ (R02235, EC 1.5.1.3). Catalysed by dihydrofolate reductase: BJB63x_008250.
Folate => Tetrahydrofolate. Tetrahydrofolate + 2 NAD+ <=> Folate + 2 NADH + 2 H+ (R00937, EC 1.5.1.3). Catalysed by dihydrofolate reductase: BJB63x_008250.
Tetrahydrofolate <=> THF-L-glutamate. ATP + Tetrahydrofolate + L-Glutamate <=> ADP + Orthophosphate + THF-L-glutamate (R00942, EC 6.3.2.17). Catalysed by dihydrofolate synthase / folylpolyglutamate synthase: BJB63x_012320.
Folate => Tetrahydrofolate. Tetrahydrofolate + 2 NADP+ <=> Folate + 2 NADPH + 2 H+ (R00940, EC 1.5.1.3). Catalysed by dihydrofolate reductase: BJB63x_008250.
Dihydrofolate <=> Folate. Dihydrofolate + NADP+ <=> Folate + NADPH + H+ (R02236, EC 1.5.1.3). Catalysed by dihydrofolate reductase: BJB63x_008250.
4-Amino-5-hydroxymethyl-2-methylpyrimidine => 4-Amino-2-methyl-5-(phosphooxymethyl)pyrimidine. ATP + 4-Amino-5-hydroxymethyl-2-methylpyrimidine <=> ADP + 4-Amino-2-methyl-5-(phosphooxymethyl)pyrimidine (R03471, EC 2.7.1.49). Catalysed by hydroxymethylpyrimidine/phosphomethylpyrimidine kinase: BJB63x_002570, BJB63x_011730.
Enzyme N6-(dihydrolipoyl)lysine <=> Enzyme N6-(lipoyl)lysine. Enzyme N6-(dihydrolipoyl)lysine + NAD+ <=> Enzyme N6-(lipoyl)lysine + NADH + H+ (R07618, EC 1.8.1.4). Catalysed by dihydrolipoyl dehydrogenase: BJB63x_004380, BJB63x_011850.
L-Methionine => S-Adenosyl-L-methionine. Orthophosphate + Diphosphate + S-Adenosyl-L-methionine <=> ATP + L-Methionine + H2O (R00177, EC 2.5.1.6). Catalysed by S-adenosylmethionine synthetase: BJB63x_000320.
Nicotinamide => Nicotinate. Nicotinamide + H2O <=> Nicotinate + Ammonia (R01268, EC 3.5.1.19). Catalysed by nicotinamidase/pyrazinamidase: BJB63x_008650.
Nicotinate => Nicotinate D-ribonucleotide. Nicotinate D-ribonucleotide + Diphosphate + ADP + Orthophosphate <=> Nicotinate + 5-Phospho-alpha-D-ribose 1-diphosphate + ATP + H2O + H+ (R01724, EC 6.3.4.21). Catalysed by nicotinate phosphoribosyltransferase: BJB63x_012850.
L-Cysteine => [Enzyme]-S-sulfanylcysteine. [Enzyme]-cysteine + L-Cysteine <=> [Enzyme]-S-sulfanylcysteine + L-Alanine (R07460, EC 2.8.1.7). Catalysed by cysteine desulfurase: BJB63x_006210.
7,8-Dihydrobiopterin => Tetrahydrobiopterin. Tetrahydrobiopterin + NADP+ <=> 7,8-Dihydrobiopterin + NADPH + H+ (R11765, EC 1.5.1.3). Catalysed by dihydrofolate reductase: BJB63x_008250.
THF-polyglutamate <=> THF-polyglutamate. ATP + THF-polyglutamate(n) + L-Glutamate <=> ADP + Orthophosphate + THF-polyglutamate(n+1) (R04241, EC 6.3.2.17). Catalysed by dihydrofolate synthase / folylpolyglutamate synthase: BJB63x_012320.

The pathway described above: Biosynthesis of cofactors - Bartonella sp. JB63
KEGG pathway barj01240
Class: Pathway map

Modules complete in this genome:
Adenine ribonucleotide biosynthesis, IMP => ADP,ATP (M00049)
Pyrimidine ribonucleotide biosynthesis, UMP => UDP/UTP,CDP/CTP (M00052)
Glutathione biosynthesis, glutamate => glutathione (M00118)
Coenzyme A biosynthesis, pantothenate => CoA (M00120)
Lipoic acid biosynthesis, plants and bacteria, octanoyl-ACP => dihydrolipoyl-E2/H (M00881)
